Reactions with no subsystem in Bifidobacterium bifidum (strain S17) (part 3 of 4)
Subsystem of Path2Models BMID000000140442, a genome-scale metabolic model of Bifidobacterium bifidum (strain S17). It holds 533 reactions and 274 genes.

reaction | equation | compartment | EC | gene rule | PMID
MNXR7457_i: 2'-Deoxyribonucleoside diphosphate:oxidized-thioredoxin 2'-oxidoreductase | thioredoxin + ribonucleoside diphosphate <=> thioredoxin disulfide + H2O + 2'-deoxyribonucleoside diphosphate | intracellular | 1.17.4.1 | MetaCyc_GH1R_1618_MONOMER or MetaCyc_GH1R_1619_MONOMER | -
MNXR64198_i | thioredoxin <=> thioredoxin disulfide + 2 e(-) | intracellular | - | - | -
MNXR63900_i | L-glutamine residue + sn-glycerol 3-phosphate(2-) <=> an ubiquinol + glycerone phosphate | intracellular | 1.1.5.3 | - | -
MNXR64189_i | succinate(2-) + L-glutamine residue <=> an ubiquinol + fumarate(2-) | intracellular | 1.3.5.1 | MetaCyc_GH1R_1200_MONOMER or MetaCyc_GH1R_1204_MONOMER | -
MNXR61961_i | beta-D-glucose + L-glutamine residue <=> an ubiquinol + D-glucono-1,5-lactone | intracellular | 1.1.5.2 | - | -
MNXR62271_i | ethanol + L-glutamine residue <=> an ubiquinol + acetaldehyde | intracellular | 1.1.5.5 | MetaCyc_GH1R_925_MONOMER or MetaCyc_GH1R_1324_MONOMER or MetaCyc_GH1R_1556_MONOMER | -
MNXR63948_i | (S)-dihydroorotate + L-glutamine residue <=> an ubiquinol + orotate | intracellular | 1.3.5.2, 1.3.99.11 | MetaCyc_GH1R_247_MONOMER or MetaCyc_GH1R_447_MONOMER or MetaCyc_GH1R_922_MONOMER | -
MNXR55084_i | H(+) + succinate(2-) + Iminoaspartate <=> L-aspartate(1-) + fumarate(2-) | intracellular | 1.4.3.-, 1.4.3.16 | MetaCyc_GH1R_644_MONOMER | -
MNXR20684_i | H(+) + 2 H2O + hydrogen peroxide + quinolinate(2-) + phosphate <=> dioxygen + L-aspartate(1-) + glycerone phosphate | intracellular | - | MetaCyc_GH1R_643_MONOMER | -
MNXR20784_i | H(+) + canavaninosuccinate + diphosphate(3-) + AMP <=> O-ureidohomoserine + ATP + L-aspartate(1-) | intracellular | 6.3.4.5 | MetaCyc_GH1R_1130_MONOMER | -
MNXR23556_i | carbamoyl phosphate(2-) + L-canaline <=> O-ureidohomoserine + phosphate | intracellular | 2.1.3.- | MetaCyc_GH1R_1132_MONOMER | -
MNXR22261_i | H(+) + 2-iminoacetate + hydrogen peroxide <=> glycine + dioxygen | intracellular | 1.4.3.19 | - | -
MNXR22215_i | 2 Fe(2+) + 2 dioxygen <=> 2 Fe(3+) + 2 superoxide | intracellular | - | - | -
MNXR62621_i | H(+) + Fe(2+) + hydrogen peroxide <=> Fe(3+) + H2O + hydroxyl | intracellular | - | - | -
MNXR62372_i | H(+) + 8-oxo-dGTP <=> dGTP(3-) + hydroxyl | intracellular | - | - | -
MNXR62371_i | H(+) + 8-oxo-GTP <=> GTP + hydroxyl | intracellular | - | - | -
MNXR24366_i | H2O + dGTP(3-) + an oxidized flavodoxin <=> a reduced flavodoxin + GTP | intracellular | - | - | -
MNXR24365_i | H2O + dATP + an oxidized flavodoxin <=> ATP + a reduced flavodoxin | intracellular | - | - | -
MNXR24363_i | H2O + dCTP(3-) + an oxidized flavodoxin <=> a reduced flavodoxin + CTP(3-) | intracellular | - | - | -
MNXR24364_i | H2O + an oxidized flavodoxin + dUTP(3-) <=> UTP (3-) + a reduced flavodoxin | intracellular | - | - | -
MNXR62120_i | H2O + 2'-deoxyribonucleoside triphosphate + an oxidized flavodoxin <=> a reduced flavodoxin + ribonucleoside triphosphate | intracellular | - | MetaCyc_GH1R_497_MONOMER | -
MNXR6657_i: NTP phosphohydrolase | H2O + ribonucleoside triphosphate <=> 2 H(+) + ribonucleoside diphosphate + phosphate | intracellular | 3.6.1.15, 3.6.4.13 | MetaCyc_GH1R_377_MONOMER | -
MNXR37999_i | ribonucleoside diphosphate + a tRNA precursor with a 5' extension <=> a tRNA precursor with a 5' extension and a short 3' extension + phosphate | intracellular | 2.7.7.56 | MetaCyc_GH1R_1835_MONOMER | -
MNXR38001_i | a tRNA precursor with a 5' extension and a short 3' extension <=> a tRNA precursor with a 5' extension + a nucleoside monophosphate | intracellular | 3.1.13.5 | MetaCyc_GH1R_1216_MONOMER | -
MNXR24308_i | a tRNA precursor with a 5' extension <=> a single-stranded RNA + an uncharged tRNA | intracellular | 3.1.26.5 | - | -
MNXR19663_i | RNase III mRNA processing substrate <=> RNase III processing product mRNA + 2 a single-stranded RNA | intracellular | 3.1.26.3 | MetaCyc_GH1R_371_MONOMER | -
MNXR19665_i | a tRNA precursor with a 5' extension and a short 3' extension <=> a single-stranded RNA + a tRNA precursor with a short 3' extension | intracellular | 3.1.26.5 | - | -
MNXR38000_i | ribonucleoside diphosphate + an uncharged tRNA <=> a tRNA precursor with a short 3' extension + phosphate | intracellular | 2.7.7.56 | MetaCyc_GH1R_1835_MONOMER | -
MNXR38002_i | a tRNA precursor with a short 3' extension <=> an uncharged tRNA + a nucleoside monophosphate | intracellular | 3.1.13.5 | MetaCyc_GH1R_1216_MONOMER | -
MNXR36846_i | DNA <=> DNA + a nucleoside monophosphate | intracellular | 3.1.11.2 | MetaCyc_GH1R_658_MONOMER | -
MNXR62054_i | H2O + a dinucleotide (nucleic acid) <=> 2 H(+) + 2 a nucleoside monophosphate | intracellular | 3.6.1.9 | MetaCyc_GH1R_1244_MONOMER | -
MNXR61640_i | a nucleoside monophosphate + polynucleotide <=> a tRNA precursor | intracellular | 3.1.13.5 | MetaCyc_GH1R_1216_MONOMER | -
MNXR24844_i | ATP + a tRNA precursor + 2 CTP(3-) <=> 3 diphosphate(3-) + a tRNA containing a 3' CCA end | intracellular | 2.7.7.72 | MetaCyc_GH1R_1835_MONOMER | -
MNXR24114_i | H(+) + an apo glycine-cleavage complex H protein + lipoate + ATP <=> diphosphate(3-) + AMP + a [glycine-cleavage complex H protein] N6-lipoyl-L-lysine | intracellular | 2.7.7.63 | MetaCyc_GH1R_443_MONOMER | -
MNXR62758_i | AMP + a [glycine-cleavage complex H protein] N6-lipoyl-L-lysine <=> an apo glycine-cleavage complex H protein + lipoyl-AMP(1-) | intracellular | 2.7.7.63 | MetaCyc_GH1R_443_MONOMER | -
MNXR63595_i | AMP + a [lipoyl-carrier protein] N6-lipoyl-L-lysine <=> lipoyl-AMP(1-) + lipoylprotein | intracellular | 2.7.7.63 | MetaCyc_GH1R_443_MONOMER | -
MNXR62751_i | H2O + a [lipoyl-carrier protein] N6-lipoyl-L-lysine <=> lipoate + lipoylprotein | intracellular | 3.5.1.- | - | -
MNXR62752_i | a [lipoyl-carrier protein] N6-lipoyl-L-lysine + glycine cleavage system lipoyl carrier <=> a [glycine-cleavage complex H protein] N6-lipoyl-L-lysine + lipoylprotein | intracellular | 2.3.1.200 | - | -
MNXR63935_i | Dimethylallyl diphosphate + polynucleotide <=> diphosphate(3-) + a tRNA containing N6-dimethylallyladenosine | intracellular | 2.5.1.75 | MetaCyc_GH1R_1269_MONOMER | -
MNXR59141_i: Deoxynucleoside triphosphate:DNA deoxynucleotidyltransferase | 2'-deoxyribonucleoside triphosphate + DNA <=> diphosphate(3-) + DNA | intracellular | 2.7.7.31, 2.7.7.49, 2.7.7.7 | MetaCyc_GH1R_2_MONOMER or MetaCyc_GH1R_557_MONOMER or MetaCyc_GH1R_802_MONOMER or MetaCyc_GH1R_1057_MONOMER or MetaCyc_GH1R_1372_MONOMER or MetaCyc_GH1R_1566_MONOMER or MetaCyc_GH1R_1731_MONOMER | -
MNXR37948_i | DNA <=> a nucleoside monophosphate | intracellular | 3.1.11.- | MetaCyc_GH1R_1566_MONOMER | -
MNXR37944_i | a tRNA precursor with a 5' extension and a long 3' trailer <=> a tRNA precursor with a 5' extension + a nucleoside monophosphate | intracellular | 3.1.13.1 | - | -
MNXR37998_i | a tRNA precursor with a 5' extension and a long 3' trailer <=> a tRNA precursor with a 5' extension and a short 3' extension + a nucleoside monophosphate | intracellular | 3.1.13.1 | MetaCyc_GH1R_1624_MONOMER | -
MNXR24313_i | a polycistronic tRNA precursor <=> a tRNA precursor with a 5' extension and a short 3' extension + a polycistronic tRNA precursor | intracellular | 3.1.26.12 | - | -
MNXR24306_i | a polycistronic tRNA precursor <=> a polycistronic tRNA precursor + a tRNA precursor with a 5' extension and a long 3' trailer | intracellular | 3.1.26.12 | - | -
MNXR61655_i | H2O + a RNA-DNA hybrid <=> DNA + a nucleoside monophosphate | intracellular | 3.1.26.4 | MetaCyc_GH1R_398_MONOMER or MetaCyc_GH1R_1508_MONOMER | -
MNXR61639_i | H2O + oligonucleotide <=> a nucleoside monophosphate | intracellular | 3.1.13.3 | MetaCyc_GH1R_1383_MONOMER | -
MNXR61637_i | H2O + single-stranded DNA <=> a single-stranded oligodeoxyribonucleotide + a nucleoside monophosphate | intracellular | 3.1.11.6 | MetaCyc_GH1R_495_MONOMER or MetaCyc_GH1R_496_MONOMER | -
MNXR63945_i | H(+) + diphosphate(3-) + GTP <=> H(+) + guanosine 3'-diphosphate 5'-triphosphate + H2O | intracellular | 3.1.7.2 | MetaCyc_GH1R_1240_MONOMER | -
MNXR24870_i | diphosphate(3-) + a uridylylated PII protein <=> a PII protein + UTP (3-) | intracellular | 2.7.7.59 | MetaCyc_GH1R_1685_MONOMER | -
MNXR14429_i | H(+) + 2 H(+) + UMP(2-) + 2 phosphate <=> UTP (3-) + 2 H2O | intracellular | 3.1.3.2, 3.6.1.29, 3.6.1.5 | - | -
MNXR4373_i: diphosphate phosphohydrolase | H(+) + 2 phosphate <=> diphosphate(3-) + H2O | intracellular | 3.6.1.1 | MetaCyc_GH1R_1653_MONOMER | -
MNXR62670_i | 2 H(+) + 3-oxocholest-4-en-26-oate + CoA + ATP <=> diphosphate(3-) + AMP + 3-oxocholest-4-en-26-oyl-CoA | intracellular | 6.2.1.3 | MetaCyc_GH1R_881_MONOMER or MetaCyc_GH1R_1045_MONOMER or MetaCyc_GH1R_1050_MONOMER | -
MNXR22341_i | diphosphate(3-) + AMP + 3-[(3aS,4S,7aS)-7a-methyl-1,5-dioxo-octahydro-1H-inden-4-yl]propanoyl-CoA <=> CoA + ATP + 9,17-dioxo-1,2,3,4,10,19-hexanorandrostan-5-oate | intracellular | 6.2.1.3 | MetaCyc_GH1R_881_MONOMER or MetaCyc_GH1R_1045_MONOMER or MetaCyc_GH1R_1050_MONOMER | -
RXN66-484 | pristanate + CoA + ATP <=> pristanoyl-CoA + diphosphate(3-) + AMP | intracellular | - | MetaCyc_GH1R_881_MONOMER or MetaCyc_GH1R_1045_MONOMER or MetaCyc_GH1R_1050_MONOMER | -
RXN66-480 | phytenate: C20H37O2 + ATP + CoA <=> phytenoyl-CoA: C41H68N7O17P3S + AMP + diphosphate(3-) | intracellular | - | MetaCyc_GH1R_881_MONOMER or MetaCyc_GH1R_1045_MONOMER or MetaCyc_GH1R_1050_MONOMER | -
MNXR2010_i | diphosphate(3-) + AMP + oleoyl-CoA(4-) <=> CoA + ATP + oleate | intracellular | 6.2.1.3 | MetaCyc_GH1R_881_MONOMER or MetaCyc_GH1R_1045_MONOMER or MetaCyc_GH1R_1050_MONOMER | -
MNXR22237_i | H2O + an all-trans-retinyl ester <=> oleate + all-trans-retinol | intracellular | 3.1.1.1 | MetaCyc_GH1R_1148_MONOMER or MetaCyc_GH1R_1155_MONOMER or MetaCyc_GH1R_1812_MONOMER | -
MNXR22988_i | diphosphate(3-) + AMP + acyl-CoA <=> CoA + ATP + oleate | intracellular | 6.2.1.3 | MetaCyc_GH1R_881_MONOMER or MetaCyc_GH1R_1045_MONOMER or MetaCyc_GH1R_1050_MONOMER | -
MNXR2041_i | diphosphate(3-) + AMP + octanoyl-CoA(4-) <=> CoA + ATP + octanoate | intracellular | 6.2.1.2, 6.2.1.3 | MetaCyc_GH1R_881_MONOMER or MetaCyc_GH1R_1045_MONOMER or MetaCyc_GH1R_1050_MONOMER | -
MNXR55353_i | diphosphate(3-) + (Z)-15-tetracosenoyl-CoA + AMP <=> CoA + ATP + nervonate | intracellular | 6.2.1.3 | MetaCyc_GH1R_881_MONOMER or MetaCyc_GH1R_1045_MONOMER or MetaCyc_GH1R_1050_MONOMER | -
MNXR64141_i | diphosphate(3-) + AMP + a 3-methyl-branched 2,3,4-saturated fatty acyl-CoA <=> CoA + ATP + a 3-methyl-branched 2,3,4-saturated fatty acid | intracellular | 6.2.1.- | MetaCyc_GH1R_881_MONOMER or MetaCyc_GH1R_1045_MONOMER or MetaCyc_GH1R_1050_MONOMER | -
MNXR2015_i | diphosphate(3-) + AMP + linoleoyl-CoA(4-) <=> CoA + linoleate + ATP | intracellular | 6.2.1.3 | MetaCyc_GH1R_881_MONOMER or MetaCyc_GH1R_1045_MONOMER or MetaCyc_GH1R_1050_MONOMER | -
RXN66-483 | a 2-methyl branched 2,3,4-saturated fatty acid: + CoA + ATP <=> a 2-methyl branched 2,3,4-saturated fatty acyl-CoA: + diphosphate(3-) + AMP | intracellular | - | MetaCyc_GH1R_881_MONOMER or MetaCyc_GH1R_1045_MONOMER or MetaCyc_GH1R_1050_MONOMER | -
MNXR62726_i | diphosphate(3-) + AMP + eicosapentaenoyl-CoA <=> CoA + all-cis-5,8,11,14,17-icosapentaenoate + ATP | intracellular | 6.2.1.3 | MetaCyc_GH1R_881_MONOMER or MetaCyc_GH1R_1045_MONOMER or MetaCyc_GH1R_1050_MONOMER | -
MNXR55347_i | diphosphate(3-) + AMP + α-linolenoyl-CoA <=> CoA + ATP + alpha-linolenate | intracellular | 6.2.1.3 | MetaCyc_GH1R_881_MONOMER or MetaCyc_GH1R_1045_MONOMER or MetaCyc_GH1R_1050_MONOMER | -
MNXR1994_i | caprate + CoA + ATP <=> diphosphate(3-) + AMP + decanoyl-CoA | intracellular | 6.2.1.3 | MetaCyc_GH1R_881_MONOMER or MetaCyc_GH1R_1045_MONOMER or MetaCyc_GH1R_1050_MONOMER | -
MNXR63932_i | H(+) + a 1,2-diacylglycerol-3-phosphate + CTP(3-) <=> diphosphate(3-) + a CDP-2,3,4-saturated-diacylglycerol | intracellular | 2.7.7.41 | MetaCyc_GH1R_1038_MONOMER | -
MNXR14612_i | diphosphate(3-) + RNA <=> RNA + ribonucleoside triphosphate | intracellular | 2.7.7.48, 2.7.7.6 | MetaCyc_GH1R_460_MONOMER or MetaCyc_GH1R_461_MONOMER or MetaCyc_GH1R_1525_MONOMER | -
MNXR17217_i | RNA + ribonucleoside diphosphate <=> RNA + phosphate | intracellular | 2.7.7.56, 2.7.7.8 | MetaCyc_GH1R_1835_MONOMER or MetaCyc_GH1R_1624_MONOMER | -
MNXR62640_i | 2 H(+) + 2-Methyl-4-amino-5-hydroxymethylpyrimidine diphosphate + 2-(2-carboxy-4-methylthiazol-5-yl)ethyl phosphate <=> diphosphate(3-) + CO(2) + thiamine(1+) monophosphate(2-) | intracellular | 2.5.1.3 | MetaCyc_GH1R_524_MONOMER | -
MNXR19259_i | 2 H(+) + 3-(4-hydroxyphenyl)pyruvate + dioxygen <=> CO(2) + H2O + 4-hydroxyphenylacetate | intracellular | 1.2.3.13 | - | -
MNXR36778_i | a 3-oxo-cis-vaccenoyl-[acp] + CO(2) + holo-[acyl-carrier protein] <=> a palmitoleoyl-[acp] + a malonyl-[acp] | intracellular | 2.3.1.179 | - | -
MNXR55224_i | H(+) + 1,4-dihydroxy-2-naphthoate + all-trans-Octaprenyl diphosphate <=> diphosphate(3-) + CO(2) + 2-demethylmenaquinol-8 | intracellular | 2.5.1.74 | MetaCyc_GH1R_1478_MONOMER | -
MNXR55423_i: R09094 | H(+) + formate <=> CO(2) + H2 | intracellular | - | - | -
MNXR63992_i | 8 CoA + 8 CO(2) + octaketide <=> a polyketide synthase containing an [acp] domain + 8 malonyl-CoA | intracellular | 2.3.1.- | - | -
MNXR62231_i | 2-Hydroxymuconate semialdehyde + CO(2) <=> H(+) + H(+) + 2-hydroxy-5-carboxymuconate-6-semialdehyde | intracellular | - | - | -
MNXR21085_i | H(+) + 2-hydroxy-5-carboxymuconate-6-semialdehyde <=> 3,4-dihydroxybenzoate + dioxygen | intracellular | - | - | -
MNXR63196_i | 2 H(+) + diphosphate(3-) + AMP + a [tRNAIle2]-2-lysidine34 <=> a [tRNAIle2]-cytidine34 + ATP + L-lysinium(1+) | intracellular | 6.3.4.19 | MetaCyc_GH1R_1432_MONOMER | -
MNXR20434_i | ATP + a glutamine synthase <=> diphosphate(3-) + adenylyl-glutamine synthase | intracellular | 2.7.7.42 | MetaCyc_GH1R_916_MONOMER | -
MNXR55232_i | 2-Amino-4-hydroxy-6-hydroxymethyl-7,8-dihydropteridine diphosphate + 4-(β-D-ribofuranosyl)aminobenzene-5'-phosphate <=> 2 H(+) + diphosphate(3-) + 7,8-H2pterin-6-yl-methyl-4-(β-D-ribofuranosyl)aminobenzene 5'-phosphate | intracellular | - | MetaCyc_GH1R_1428_MONOMER | -
MNXR64146_i | diphosphate(3-) + AMP + a (R)-2-hydroxy straight chain 2,3,4-saturated fatty acyl CoA <=> CoA + ATP + a (R)-2-hydroxy straight chain 2,3,4-saturated fatty acid | intracellular | 6.2.1.- | - | -
MNXR9881_i | 2 H2O + CTP(3-) <=> H(+) + 2 H(+) + CMP + 2 phosphate | intracellular | 3.6.1.5 | - | -
MNXR22505_i | L-canavanine + fumarate(2-) <=> canavaninosuccinate | intracellular | 4.3.2.1 | MetaCyc_GH1R_1122_MONOMER | -
MNXR52112_i | succinate(2-) + a menaquinone <=> a menaquinol + fumarate(2-) | intracellular | 1.3.5.4 | MetaCyc_GH1R_1200_MONOMER | -
MNXR63934_i | protoporphyrinogen(2-) + 3 a menaquinone <=> 3 a menaquinol + Protoporphyrin | intracellular | 1.3.5.3 | - | -
MNXR63856_i | sn-glycerol 1-phosphate(2-) + a diacylglycerol prolipoprotein <=> a prolipoprotein + sn-glycerol 3-phosphate(2-) | intracellular | - | MetaCyc_GH1R_970_MONOMER | -
MNXR1609_i: 2-dehydro-D-gluconate:NADP+ 2-oxidoreductase | H(+) + NADPH + 2,5-didehydro-D-gluconate <=> NADP(+) + 2-dehydro-D-gluconate | intracellular | 1.1.1.274 | MetaCyc_GH1R_563_MONOMER | -
MNXR18770_i | H(+) + NADPH + 4-(3'-acetyl-5'-hydroxy-4'-oxo-1',4'-dihydronapthalen-2'-yl)-3-oxobutanoate <=> NADP(+) + (S)-4-(3'-acetyl-5'-hydroxy-4'-oxo-1',4'-dihydronapthalen-2'-yl)-3-hydroxybutanoate | intracellular | 1.1.1.- | - | -
MNXR62516_i | H(+) + H(+) + apo-4'-lycopenoate + NADPH <=> apo-4'-lycopenal + H2O + NADP(+) | intracellular | 1.2.1.- | MetaCyc_GH1R_1361_MONOMER | -
MNXR37935_i | a 5,10-methylene-tetrahydrofolate + ATP + L-glutamate <=> a 5,10-methylene-tetrahydrofolate + ADP + phosphate | intracellular | 6.3.2.17 | MetaCyc_GH1R_619_MONOMER | -
MNXR37110_i | ATP + an N10-formyl-tetrahydrofolate + L-glutamate <=> ADP + an N10-formyl-tetrahydrofolate + phosphate | intracellular | 6.3.2.17 | MetaCyc_GH1R_619_MONOMER | -
MNXR22733_i | 5,10-methenyl-tetrahydropteroyl-[γ-Glu](n) + H2O <=> an N10-formyl-tetrahydrofolate | intracellular | 3.5.4.9 | MetaCyc_GH1R_793_MONOMER | -
MNXR22734_i | ADP + an N10-formyl-tetrahydrofolate + phosphate <=> a tetrahydrofolate-glutamate + ATP + formate | intracellular | 6.3.4.3 | MetaCyc_GH1R_225_MONOMER | -
MNXR2552_i: glycinamide ribonucleotide transformylase | H(+) + N(2)-formyl-N(1)-(5-phospho-D-ribosyl)glycinamide(2-) + ADP + phosphate <=> ATP + formate + N(1)-(5-phospho-D-ribosyl)glycinamide(1-) | intracellular | 2.1.2.- | MetaCyc_GH1R_1294_MONOMER | -
MNXR7342_i: Formyl-L-methionyl peptide amidohydrolase | H2O + formyl-L-methionyl peptide <=> H(+) + formate + methionyl peptide | intracellular | 3.5.1.88 | MetaCyc_GH1R_484_MONOMER or MetaCyc_GH1R_1044_MONOMER or MetaCyc_GH1R_1156_MONOMER | -
MNXR2834_i: GTP 7,8-8,9-dihydrolase | H2O + GTP <=> H(+) + formate + 7,8-dihydroneopterin 3'-triphosphate(4-) | intracellular | 3.5.4.16 | MetaCyc_GH1R_1429_MONOMER | -
MNXR37108_i | a tetrahydrofolate-glutamate + ATP + L-glutamate <=> a tetrahydrofolate-glutamate + ADP + phosphate | intracellular | 6.3.2.17 | MetaCyc_GH1R_619_MONOMER | -
MNXR61999_i | (S)-lactate + 2 ferricytochrome c <=> 2 a reduced c-type cytochrome + pyruvate | intracellular | 1.1.2.3 | MetaCyc_GH1R_584_MONOMER or MetaCyc_GH1R_1009_MONOMER | -
MNXR49244_i | pyruvate + an electron-transfer-related quinol <=> an electron-transfer-related quinone + (R)-lactate | intracellular | 1.1.5.- | - | -
MNXR15065_i: R02508 | H(+) + succinate(2-) + cystathionine <=> L-cysteine zwitterion + O-succinyl-L-homoserinate(1-) | intracellular | 2.5.1.48 | BBIF_1301 | -
MNXR21031_i | (5-hydroxyindol-3-yl)acetaldehyde + L-cysteine zwitterion <=> 5-hydroxyindole thiazolidine carboxylate + H2O | intracellular | - | - | -
MNXR20243_i | O-phosphonato-L-homoserine(2-) + L-cysteine zwitterion <=> L-cystathionine dizwitterion + phosphate | intracellular | 2.5.1.- | MetaCyc_GH1R_1338_MONOMER or MetaCyc_GH1R_1620_MONOMER | -
MNXR49832_i | L-cysteine zwitterion + a [ThiI sulfur-carrier protein]-L-cysteine <=> a [ThiI sulfur-carrier protein]-S-sulfanylcysteine + L-alanine zwitterion | intracellular | 2.8.1.7 | MetaCyc_GH1R_646_MONOMER or MetaCyc_GH1R_869_MONOMER | -
MNXR24016_i | a ThiI sulfur-carrier protein + AMP + a thiocarboxy-adenylated-[ThiS-Protein] <=> a [ThiI sulfur-carrier protein]-S-sulfanylcysteine + a carboxy-adenylated-[ThiS sulfur-carrier protein] | intracellular | - | - | -
MNXR22265_i | AMP + an L-cysteine desulfurase + a thiocarboxy-adenylated-[ThiS-Protein] <=> an [L-cysteine desulfurase]-S-sulfanyl-L-cysteine + a carboxy-adenylated-[ThiS sulfur-carrier protein] | intracellular | - | - | -
MNXR49618_i | an L-cysteine desulfurase + S-sulfanyl-[acceptor] <=> an [L-cysteine desulfurase]-S-sulfanyl-L-cysteine + a sulfur acceptor | intracellular | - | MetaCyc_GH1R_646_MONOMER or MetaCyc_GH1R_869_MONOMER | -
MNXR24160_i | L-cysteine zwitterion + an L-cysteine desulfurase <=> L-alanine zwitterion + an [L-cysteine desulfurase]-S-sulfanyl-L-cysteine | intracellular | 2.8.1.7 | MetaCyc_GH1R_646_MONOMER or MetaCyc_GH1R_869_MONOMER | -
MNXR62633_i | H(+) + L-cysteine zwitterion + a sulfur acceptor <=> L-alanine zwitterion + S-sulfanyl-[acceptor] | intracellular | 2.8.1.7 | MetaCyc_GH1R_646_MONOMER or MetaCyc_GH1R_869_MONOMER | -
MNXR61980_i | CoA + O-succinyl-L-homoserinate(1-) <=> L-homoserine zwitterion + succinyl-CoA | intracellular | 2.3.1.46 | MetaCyc_GH1R_1647_MONOMER | -
MNXR64187_i | ADP + phosphate + succinyl-CoA <=> CoA + succinate(2-) + ATP | intracellular | 6.2.1.5 | MetaCyc_GH1R_979_MONOMER or MetaCyc_GH1R_980_MONOMER | -
MNXR64188_i | H(+) + CoA + succinate(2-) + GTP <=> GDP(2-) + phosphate + succinyl-CoA | intracellular | 6.2.1.4 | MetaCyc_GH1R_979_MONOMER or MetaCyc_GH1R_980_MONOMER | -
MNXR64196_i | H2O + (S)-2,3,4,5-tetrahydrodipicolinate(2-) + succinyl-CoA <=> CoA + L-2-succinylamino-6-oxoheptanedioate(3-) | intracellular | 2.3.1.117 | MetaCyc_GH1R_537_MONOMER | -
MNXR55552_i | H(+) + guanosine 3',5'-bis(diphosphate) + AMP <=> ATP + GDP(2-) | intracellular | 2.7.6.5 | MetaCyc_GH1R_1240_MONOMER | -
MNXR55661_i: Itaconate:CoA ligase (GDP-forming) | H(+) + CoA + itaconate(2-) + GTP <=> itaconyl-CoA(5-) + GDP(2-) + phosphate | intracellular | 6.2.1.4 | MetaCyc_GH1R_979_MONOMER or MetaCyc_GH1R_980_MONOMER | -
MNXR63988_i | H2O + dGDP + an oxidized NrdH glutaredoxin-like protein <=> GDP(2-) + a reduced NrdH glutaredoxin-like protein | intracellular | 1.17.4.- | - | -
MNXR63987_i | H2O + dADP + an oxidized NrdH glutaredoxin-like protein <=> ADP + a reduced NrdH glutaredoxin-like protein | intracellular | 1.17.4.- | - | -
MNXR62119_i | CDP + an oxidized NrdH glutaredoxin-like protein <=> H2O + dCDP + a reduced NrdH glutaredoxin-like protein | intracellular | 1.17.4.- | - | -
MNXR63986_i | UDP + a reduced NrdH glutaredoxin-like protein <=> H2O + dUDP + an oxidized NrdH glutaredoxin-like protein | intracellular | 1.17.4.- | - | -
MNXR15376_i: O3-Acetyl-L-serine acetate-lyase (adding hydrogen sulfide) | 2 H(+) + acetate + L-selenocysteine zwitterion <=> H(+) + O-acetyl-L-serine zwitterion + hydrogen selenide | intracellular | 2.5.1.47 | MetaCyc_GH1R_1363_MONOMER | -
MNXR30608_i: citrate hydroxymutase | isocitrate(3-) <=> citrate | intracellular | 4.2.1.3 | BBIF_0644 | -
MNXR6217_i: 3-isopropylmalate dehydratase | (2S)-2-isopropylmalate(2-) <=> (2R,3S)-3-isopropylmalate(2-) | intracellular | 4.2.1.33 | BBIF_0233 or BBIF_0234 or MetaCyc_GH1R_242_MONOMER or MetaCyc_GH1R_243_MONOMER | -
MNXR61684_i | alpha-L-fucopyranose + fragments of immunoglobuline G glycopeptide <=> an immunoglobulin G glycopeptide + H2O | intracellular | 3.2.1.127 | MetaCyc_GH1R_1357_MONOMER | -
MNXR62606_i | H2O + Asn-tRNA(Asn) <=> 2 H(+) + L-asparagine zwitterion + tRNA(Asn) | intracellular | 3.1.1.29 | MetaCyc_GH1R_758_MONOMER | -
MNXR61873_i | H2O + N-substituted aminoacyl-tRNA <=> an N-substituted amino acid + polynucleotide | intracellular | 3.1.1.29 | MetaCyc_GH1R_758_MONOMER | -
MNXR36979_i | N-acyl-D-glucosamine 6-phosphate <=> an N-acyl-D-mannosamine 6-phosphate | intracellular | 5.1.3.9 | MetaCyc_GH1R_415_MONOMER | -
MNXR20792_i | (S)-4,5-dihydroxypentane-2,3-dione <=> (2S,4S)-2-methyl-2,4-dihydroxydihydrofuran-3-one | intracellular | - | - | -
MNXR20794_i | H2O + (2S,4S)-2-methyl-2,4-dihydroxydihydrofuran-3-one <=> (2S,4S)-2-methyl-2,3,3,4-tetrahydroxytetrahydrofuran | intracellular | - | - | -
MNXR63873_i | single-stranded DNA <=> a short RNA Segment | intracellular | 2.7.7.- | MetaCyc_GH1R_1330_MONOMER | -
MNXR63002_i | 2-Hydroxy-2,4-pentadienoate <=> (3Z)-2-oxopent-3-enoate | intracellular | - | - | -
MNXR62124_i | (S)-4,5-dihydroxypentane-2,3-dione <=> (2R,4S)-2-methyl-2,4-dihydroxydihydrofuran-3-one | intracellular | - | - | -
MNXR62125_i | H2O + (2R,4S)-2-methyl-2,4-dihydroxydihydrofuran-3-one <=> (2R,4S)-2-methyltetrahydrofuran-2,3,3,4-tetrol | intracellular | - | - | -
MNXR61727_i | H2O + a (1→4)-β-D-xylan <=> xylotetraose | intracellular | 3.2.1.8 | MetaCyc_GH1R_404_MONOMER | -
MNXR61705_i | H2O + xylotetraose <=> beta-D-xylose | intracellular | 3.2.1.37 | MetaCyc_GH1R_404_MONOMER | -
MNXR56429_i | H(+) + serine zwitterion + phosphate <=> H(+) + O-phosphonatooxyserine(2-) + H2O | intracellular | 3.1.3.3 | MetaCyc_GH1R_673_MONOMER | -
MNXR21669_i | H2O + 5-chloro-4-hydroxy-2-oxopentanoate <=> 5-chloro-5-deoxy-D-ribonate | intracellular | 4.2.1.- | MetaCyc_GH1R_666_MONOMER | -
MNXR21666_i | H(+) + 5-chloro-5-deoxy-D-ribonate <=> 5-chloro-5-deoxy-D-ribono-γ-lactone + H2O | intracellular | - | - | -
MNXR2316_i | (6R)-5,10-methenyltetrahydrofolate + ADP + phosphate <=> (6S)-5-formyltetrahydrofolate(2-) + ATP | intracellular | 6.3.3.2 | - | -